Amino sugar and nucleotide sugar metabolism in Lapidilactobacillus dextrinicus DSM 20335
Subsystem of Lactobacillus dextrinicus DSM 20335 (Tjmoutinho/Lactobacillus), a genome-scale metabolic model of Lapidilactobacillus dextrinicus DSM 20335. It holds 11 reactions and 12 genes.
The model file names no subsystems; reactions are grouped by the subsystem or pathway that their identifiers have in BiGG, VMH, KEGG or MetaCyc, so a group may be only a fragment of its pathway.

- N-Acetyl-D-glucosamine 6-phosphate ⇌ N-Acetyl-D-glucosamine1-phosphate in the cytosol. N-Acetyl-D-glucosamine 1-phosphate 1,6-phosphomutase (EC 5.4.2.3), encoded by 1423738_._3_._peg_._454.
- UTP + N-Acetyl-D-glucosamine1-phosphate ⇌ PPi + UDP-N-acetylglucosamine in the cytosol. UTP:N-acetyl-alpha-D-glucosamine-1-phosphate uridylyltransferase (EC 2.7.7.23), encoded by 1423738_._3_._peg_._491 and 1423738_._3_._peg_._491.
- UDP-N-acetylglucosamine ⇌ UDP-N-acetyl-D-galactosamine in the cytosol. UDP-N-acetyl-D-glucosamine 4-epimerase (EC 5.1.3.2, 5.1.3.7), encoded by 1423738_._3_._peg_._1070 or 1423738_._3_._peg_._949.
- UDP-N-acetylglucosamine + Phosphoenolpyruvate ⇌ Phosphate + UDP-N-acetylglucosamine enolpyruvate in the cytosol. Phosphoenolpyruvate:UDP-N-acetyl-D-glucosamine 1-carboxyvinyl-transferase (EC 2.5.1.7), encoded by 1423738_._3_._peg_._484 or 1423738_._3_._peg_._569.
- NADP + UDP-MurNAc ⇌ NADPH + H+ + UDP-N-acetylglucosamine enolpyruvate in the cytosol. UDP-N-acetylmuramate:NADP+ oxidoreductase (EC 1.1.1.158, 1.3.1.98), encoded by 1423738_._3_._peg_._1743.
- UDP-N-acetylglucosamine → UDP-N-acetyl-D-mannosamine in the cytosol. UDP-N-acetyl-D-glucosamine 2-epimerase (EC 5.1.3.14), no gene assigned.
- H2O + N-Acetyl-D-glucosamine 6-phosphate ⇌ Acetate + D-Glucosamine phosphate in the cytosol. N-Acetyl-D-glucosamine-6-phosphate amidohydrolase (EC 3.5.1.25), encoded by 1423738_._3_._peg_._852.
- H2O + D-Glucosamine phosphate → NH3 + D-fructose-6-phosphate in the cytosol. D-glucosamine-6-phosphate aminohydrolase (ketol isomerizing) (EC 3.5.99.6), encoded by 1423738_._3_._peg_._842.
- D-Glucosamine1-phosphate ⇌ D-Glucosamine phosphate in the cytosol. D-Glucosamine 1-phosphate 1,6-phosphomutase (EC 5.4.2.10), encoded by 1423738_._3_._peg_._1734 or 1423738_._3_._peg_._818.
- Acetyl-CoA + D-Glucosamine1-phosphate → CoA + H+ + N-Acetyl-D-glucosamine1-phosphate in the cytosol. Acetyl-CoA:D-glucosamine-1-phosphate N-acetyltransferase (EC 2.3.1.157), encoded by 1423738_._3_._peg_._491 and 1423738_._3_._peg_._491.
- ATP + D-Galacturonate ⇌ ADP + H+ + D-Galacturonate 1-phosphate in the cytosol. ATP:D-galacturonate 1-phosphotransferase (EC 2.7.1.44), encoded by 1423738_._3_._peg_._971.